output (mishakula-group/BioEMMA_article): NAD de novo biosynthesis III
Organism: an organism or community that the file does not name
5 reactions and 5 genes.

- ATP + Nicotinamide ribonucleotide ⇌ PPi + NAD in the cytosol. ATP:nicotinamide-nucleotide adenylyltransferase (EC 2.7.7.1), encoded by BJKHBEAE_02297 or BJKHBEAE_03140.
- Iminoaspartate + Glycerone-phosphate → 2 H2O + Phosphate + Quinolinate in the cytosol. glycerone phosphate:iminosuccinate alkyltransferase (cyclizing) (EC 2.5.1.72), encoded by BJKHBEAE_00653.
- H+ + PRPP + Quinolinate → PPi + CO2 + Nicotinate ribonucleotide in the cytosol. Nicotinate-nucleotide:pyrophosphate phosphoribosyltransferase (carboxylating) (EC 2.4.2.19), encoded by BJKHBEAE_01600.
- ATP + Nicotinate ribonucleotide ⇌ PPi + Deamido-NAD in the cytosol. ATP:nicotinamide-nucleotide adenylyltransferase (EC 2.7.7.1), encoded by BJKHBEAE_02297 or BJKHBEAE_03140.
- NH3 + ATP + Deamido-NAD → PPi + 2 H+ + NAD + AMP in the cytosol. deamido-NAD+:ammonia ligase (AMP-forming) (EC 6.3.1.5), encoded by BJKHBEAE_00248.